Lactobacillus crispatus strain UMNLC25 (Tjmoutinho/Lactobacillus): Lysine biosynthesis
Organism: Lactobacillus crispatus
7 reactions and 4 genes.
The model file names no subsystems; reactions are grouped by the subsystem or pathway that their identifiers have in BiGG, VMH, KEGG or MetaCyc, so a group may be only a fragment of its pathway.

reaction | equation | compartment | EC | gene rule | PMID
rxn01972_c: N6-Acetyl-LL-2,6-diaminoheptanedioate amidohydrolase | H2O + N-acetyl-LL-2,6-diaminopimelate ⇌ Acetate + LL-2,6-Diaminopimelate | cytosol | 3.5.1.47 | 47770__SBML_DOTXSBML_DOT__peg_._2012 | -
rxn01974_c: LL-2,6-Diaminoheptanedioate 2-epimerase | LL-2,6-Diaminopimelate ⇌ meso-2,6-Diaminopimelate | cytosol | 5.1.1.7 | 47770__SBML_DOTXSBML_DOT__peg_._2006 | -
rxn00313_c: meso-2,6-diaminoheptanedioate carboxy-lyase (L-lysine-forming) | H+ + meso-2,6-Diaminopimelate → CO2 + L-Lysine | cytosol | 4.1.1.20 | 47770__SBML_DOTXSBML_DOT__peg_._2010 | -
rxn02011_c: UDP-N-acetylmuramoyl-L-alanyl-D-glutamate:(L)-meso-2,6-diaminoheptanedioate gamma-ligase (ADP-forming) | ATP + meso-2,6-Diaminopimelate + UDP-N-acetylmuramoyl-L-alanyl-D-glutamate → ADP + Phosphate + H+ + UDP-N-acetylmuramoyl-L-alanyl-D-gamma-glutamyl-meso-2-6-diaminopimelate | cytosol | 6.3.2.13 | - | -
rxn03164_c: UDP-N-acetylmuramoyl-L-alanyl-D-glutamyl-meso-2,6-diaminoheptanedioate:D-alanyl-D-alanine ligase(ADP-forming) | ATP + Ala-Ala + UDP-N-acetylmuramoyl-L-alanyl-D-gamma-glutamyl-meso-2-6-diaminopimelate → ADP + Phosphate + H+ + UDP-N-acetylmuramoyl-L-alanyl-D-glutamyl-6-carboxy-L-lysyl-D-alanyl- D-alanine | cytosol | 6.3.2.10, 6.3.2.15 | - | -
rxn03012_c: rxn03012 | L-2-Amino-6-oxopimelate → H2O + H+ + tetrahydrodipicolinate | cytosol | 3.5.99.- | - | -
rxn03030_c: Acetyl-CoA:L-2,3,4,5-tetrahydrodipicolinate N2-acetyltransferase | H2O + Acetyl-CoA + tetrahydrodipicolinate ⇌ CoA + L-2-Acetamido-6-oxopimelate | cytosol | 2.3.1.89 | 47770__SBML_DOTXSBML_DOT__peg_._2011 | -

Genes: 47770__SBML_DOTXSBML_DOT__peg_._2011, 47770__SBML_DOTXSBML_DOT__peg_._2006, 47770__SBML_DOTXSBML_DOT__peg_._2012, 47770__SBML_DOTXSBML_DOT__peg_._2010